A KEGG organism pathway
Organism: Clinocottus analis (woolly sculpin) (Eukaryotes > Animals > Fishes > other Teleostei)
The steps and any description are KEGG's general ones. This genome's genes are matched to them by orthology.

## Reaction sequence 1 (genes listed for only part of it)
1) UDP-N-acetyl-alpha-D-glucosamine => N-Acetyl-D-mannosamine. UDP-N-acetyl-alpha-D-glucosamine + H2O <=> N-Acetyl-D-mannosamine + UDP (R00414, EC 3.2.1.183). Catalysed by bifunctional UDP-N-acetylglucosamine 2-epimerase / N-acetylmannosamine kinase: gne (137795105).
2) N-Acetyl-D-mannosamine => N-Acetyl-D-mannosamine 6-phosphate. ATP + N-Acetyl-D-mannosamine <=> ADP + N-Acetyl-D-mannosamine 6-phosphate (R02705, EC 2.7.1.60). Catalysed by bifunctional UDP-N-acetylglucosamine 2-epimerase / N-acetylmannosamine kinase: gne.
3) N-Acetyl-D-mannosamine 6-phosphate => N-Acetylneuraminate 9-phosphate. Reaction R04435. No gene is listed for this step.
4) N-Acetylneuraminate 9-phosphate => N-Acetylneuraminate. N-Acetylneuraminate 9-phosphate + H2O <=> N-Acetylneuraminate + Orthophosphate (R01805, EC 3.1.3.29). Catalysed by N-acylneuraminate-9-phosphatase: nanp (137780141).
5) N-Acetylneuraminate <=> CMP-N-acetylneuraminate. CTP + N-Acetylneuraminate <=> Diphosphate + CMP-N-acetylneuraminate (R01117, EC 2.7.7.43). Catalysed by N-acylneuraminate/3-deoxy-D-glycero-D-galacto-nononate cytidylyltransferase: cmasa (137792632).
6) CMP-N-acetylneuraminate <=> CMP-N-glycoloylneuraminate. CMP-N-acetylneuraminate + 2 Ferrocytochrome b5 + Oxygen + 2 H+ <=> CMP-N-glycoloylneuraminate + 2 Ferricytochrome b5 + H2O (R01115, EC 1.14.18.2). Catalysed by CMP-N-acetylneuraminate monooxygenase: cmah (137791845).

## Reaction sequence 2
1) D-Fructose 6-phosphate => D-Glucosamine 6-phosphate. L-Glutamine + D-Fructose 6-phosphate <=> L-Glutamate + D-Glucosamine 6-phosphate (R00768, EC 2.6.1.16). Catalysed by glutamine---fructose-6-phosphate transaminase (isomerizing): gfpt2 (137788973), 137805034.
2) D-Glucosamine 6-phosphate => N-Acetyl-D-glucosamine 6-phosphate. Acetyl-CoA + D-Glucosamine 6-phosphate <=> CoA + N-Acetyl-D-glucosamine 6-phosphate (R02058, EC 2.3.1.4). Catalysed by glucosamine-phosphate N-acetyltransferase: gnpnat1 (137798670).
3) N-Acetyl-D-glucosamine 6-phosphate <=> N-Acetyl-alpha-D-glucosamine 1-phosphate (R08193, EC 5.4.2.3). Catalysed by phosphoacetylglucosamine mutase: pgm3 (137785369).
4) N-Acetyl-alpha-D-glucosamine 1-phosphate => UDP-N-acetyl-alpha-D-glucosamine. UTP + N-Acetyl-alpha-D-glucosamine 1-phosphate <=> Diphosphate + UDP-N-acetyl-alpha-D-glucosamine (R00416, EC 2.7.7.23). Catalysed by UDP-N-acetylglucosamine/UDP-N-acetylgalactosamine diphosphorylase: uap1l1 (137783465), uap1 (137795470).

## Reaction sequence 3
1) alpha-D-Glucose => alpha-D-Glucose 6-phosphate. ATP + alpha-D-Glucose <=> ADP + alpha-D-Glucose 6-phosphate (R01786, EC 2.7.1.1, 2.7.1.2). Catalysed by hexokinase: 137791883, 137791969, 137798789, 137802220, hk2 (137805003); glucokinase: gck (137805312).
2) alpha-D-Glucose 6-phosphate => D-Glucose 1-phosphate. D-Glucose 1-phosphate <=> alpha-D-Glucose 6-phosphate (R00959, EC 5.4.2.2). Catalysed by phosphoglucomutase: 137780727, pgm1 (137793447); phosphoglucomutase / phosphopentomutase: pgm2 (137794985).
3) D-Glucose 1-phosphate => UDP-glucose. UTP + D-Glucose 1-phosphate <=> Diphosphate + UDP-glucose (R00289, EC 2.7.7.9). Catalysed by UTP--glucose-1-phosphate uridylyltransferase: ugp2b (137779459), 137798725.

## Reaction sequence 4
1) D-Mannose => D-Mannose 6-phosphate. ATP + D-Mannose <=> ADP + D-Mannose 6-phosphate (R01326, EC 2.7.1.1). Catalysed by hexokinase: 137791883, 137791969, 137798789, 137802220, hk2.
2) D-Mannose 6-phosphate <=> D-Mannose 1-phosphate (R01818, EC 5.4.2.8). Catalysed by phosphomannomutase: 137787238, pmm2 (137794963).
3) D-Mannose 1-phosphate => GDP-mannose. GTP + D-Mannose 1-phosphate <=> Diphosphate + GDP-mannose (R00885, EC 2.7.7.13). Catalysed by mannose-1-phosphate guanylyltransferase: gmppaa (137783361), gmppb (137798908).

## Reaction sequence 5
1) alpha-D-Galactose => alpha-D-Galactose 1-phosphate. ATP + alpha-D-Galactose <=> ADP + alpha-D-Galactose 1-phosphate (R01092, EC 2.7.1.6). Catalysed by galactokinase: galk1 (137804744).
2) alpha-D-Galactose 1-phosphate => UDP-alpha-D-galactose. UDP-glucose + alpha-D-Galactose 1-phosphate <=> D-Glucose 1-phosphate + UDP-alpha-D-galactose (R00955, EC 2.7.7.12). Catalysed by UDPglucose--hexose-1-phosphate uridylyltransferase: galt (137784176).

## Reaction sequence 6 (genes listed for only part of it)
1) D-Fructose 6-phosphate <=> D-Mannose 6-phosphate. D-Mannose 6-phosphate <=> D-Fructose 6-phosphate (R00772, EC 5.3.1.8). Catalysed by mannose-6-phosphate isomerase: mpi (137804611).
2) D-Mannose 6-phosphate => D-Mannose 1-phosphate. Reaction R01818 (137787238, pmm2), as in step 2 of reaction sequence 4.
3) D-Mannose 1-phosphate => GDP-mannose. Reaction R00885 (gmppaa, gmppb), as in step 3 of reaction sequence 4.
4) GDP-mannose => GDP-4-dehydro-6-deoxy-D-mannose. GDP-mannose <=> GDP-4-dehydro-6-deoxy-D-mannose + H2O (R00888, EC 4.2.1.47). Catalysed by GDPmannose 4,6-dehydratase: gmds (137793576).
5) GDP-4-dehydro-6-deoxy-D-mannose => GDP-4-amino-4,6-dideoxy-alpha-D-mannose. Reaction R10460. No gene is listed for this step.

## Reaction sequence 7 (genes listed for only part of it)
1) UDP-glucose => UDP-glucuronate. UDP-glucose + H2O + 2 NAD+ <=> UDP-glucuronate + 2 NADH + 2 H+ (R00286, EC 1.1.1.22). Catalysed by UDPglucose 6-dehydrogenase: ugdh (137794907).
2) UDP-glucuronate => UDP-D-xylose. UDP-glucuronate <=> UDP-D-xylose + CO2 (R01384, EC 4.1.1.35). Catalysed by UDP-glucuronate decarboxylase: uxs1 (137783112).
3) UDP-D-xylose <=> UDP-L-arabinose. Reaction R01473. No gene is listed for this step.

## Reaction sequence 8 (genes listed for only part of it)
1) myo-Inositol => D-Glucuronate. myo-Inositol + Oxygen <=> D-Glucuronate + H2O (R01184, EC 1.13.99.1). Catalysed by inositol oxygenase: miox (137804605).
2) D-Glucuronate => D-Glucuronate 1-phosphate. ATP + D-Glucuronate <=> ADP + D-Glucuronate 1-phosphate (R01476, EC 2.7.1.43). Catalysed by glucuronokinase: gkup (137790266).
3) D-Glucuronate 1-phosphate => UDP-glucuronate. Reaction R01381. No gene is listed for this step.

## Further reactions
  dTDP-glucose => dTDP-4-oxo-6-deoxy-D-glucose. dTDP-glucose <=> dTDP-4-oxo-6-deoxy-D-glucose + H2O (R06513, EC 4.2.1.46). Catalysed by dTDP-glucose 4,6-dehydratase: 137793869.
  N-Acetyl-alpha-D-galactosamine 1-phosphate => UDP-N-acetyl-D-galactosamine. UTP + N-Acetyl-alpha-D-galactosamine 1-phosphate <=> Diphosphate + UDP-N-acetyl-D-galactosamine (R10183, EC 2.7.7.83). Catalysed by UDP-N-acetylglucosamine/UDP-N-acetylgalactosamine diphosphorylase: uap1l1, uap1.
  3-Deoxy-D-glycero-D-galacto-non-2-ulopyranosonate => CMP-3-deoxy-D-glycero-D-galacto-non-2-ulopyranosonate. CTP + 3-Deoxy-D-glycero-D-galacto-non-2-ulopyranosonate <=> Diphosphate + CMP-3-deoxy-D-glycero-D-galacto-non-2-ulopyranosonate (R11441, EC 2.7.7.92). Catalysed by N-acylneuraminate/3-deoxy-D-glycero-D-galacto-nononate cytidylyltransferase: cmasa.
  N-Acetyl-D-glucosamine => N-Acetyl-D-glucosamine 6-phosphate. ATP + N-Acetyl-D-glucosamine <=> ADP + N-Acetyl-D-glucosamine 6-phosphate (R01201, EC 2.7.1.59). Catalysed by N-acetylglucosamine kinase: nagk (137792198).
  UDP-glucose <=> UDP-alpha-D-galactose (R00291, EC 5.1.3.2). Catalysed by UDP-glucose 4-epimerase: gale (137788234).
  L-Fucose 1-phosphate => GDP-L-fucose. GTP + L-Fucose 1-phosphate <=> Diphosphate + GDP-L-fucose (R01951, EC 2.7.7.30). Catalysed by fucose-1-phosphate guanylyltransferase: tnni3k (137794508).
  alpha-D-Glucose 6-phosphate <=> D-Fructose 6-phosphate (R13199, EC 5.3.1.9). Catalysed by glucose-6-phosphate isomerase: gpib (137786884), gpia (137799700).
  D-Fructose => D-Fructose 6-phosphate. ATP + D-Fructose <=> ADP + D-Fructose 6-phosphate (R00760, EC 2.7.1.1). Catalysed by hexokinase: 137791883, 137791969, 137798789, 137802220, hk2.
  D-Glucosamine => D-Glucosamine 6-phosphate. ATP + D-Glucosamine <=> ADP + D-Glucosamine 6-phosphate (R01961, EC 2.7.1.1). Catalysed by hexokinase: 137791883, 137791969, 137798789, 137802220, hk2.
  N-Acetyl-D-galactosamine => N-Acetyl-alpha-D-galactosamine 1-phosphate. N-Acetyl-D-galactosamine + ATP <=> N-Acetyl-alpha-D-galactosamine 1-phosphate + ADP (R08967, EC 2.7.1.157). Catalysed by N-acetylgalactosamine kinase: galk2 (137804181).

This pathway is Biosynthesis of nucleotide sugars - Clinocottus analis (woolly sculpin).
KEGG pathway cana01250
Class: Pathway map

## Modules complete in this genome
  UDP-Glc biosynthesis, Glc => UDP-Glc (M00549)
  UDP-Gal biosynthesis, Gal => UDP-Gal (M00554)
  UDP-GlcNAc biosynthesis, eukaryotes, Fru-6P => UDP-GlcNAc (M00892)
  CMP-Neu5Ac/Neu5Gc biosynthesis, animals, UDP-GlcNAc => CMP-Neu5Ac => CMP-Neu5Gc (M00955)
  UDP-GlcNAc biosynthesis, GlcNAc => UDP-GlcNAc (M01003)
  GDP-Man biosynthesis, Man => GDP-Man (M01015)
  GDP-Man biosynthesis, Fru-6P => GDP-Man (M01000)
